Biosynthesis of ansamycins in Eubacterium rectale (strain ATCC 33656 / VPI 0990)
Subsystem of Path2Models BMID000000140295, a genome-scale metabolic model of Eubacterium rectale (strain ATCC 33656 / VPI 0990). It holds 1 reaction and 4 genes.
The model assigns no subsystems; reactions are grouped by the KEGG pathway of their KEGG reaction, so a group may be only a fragment of its pathway. Arrows are two-way because the pipeline did not curate directions.

1. sedoheptulose-7-phosphate:D-glyceraldehyde-3-phosphate glycolaldehydetransferase (MNXR60191_i), EC 2.2.1.-, 2.2.1.1
   sedoheptulose 7-phosphate(2-) + 1-deoxy-1-imino-D-erythrose 4-phosphate <=> 3-amino-3-deoxy-D-fructose 6-phosphate + D-ribose 5-phosphate  (intracellular)
   Genes: EUBREC_0331 or EUBREC_0332 or EUBREC_2459 or EUBREC_2460
   KEGG R06590